AGORA2 Helicobacter pylori Hp M6: Sulfur metabolism
Organism: Helicobacter pylori Hp M6
5 reactions and 7 genes.
Reactions are grouped by the subsystem they have in other AGORA2 strains.

1. S-Alkyl-L-cysteine S-oxide alkyl-sulfenate-lyase (ACOASL)
   S-Alkyl-L-cysteine S-oxide ⇌ 2-aminoacrylic acid + Alkyl sulfenate  (cytoplasm)
   Genes: WP_001242871.1

2. thiol-containing-reductant:hydroperoxide oxidoreductase (H2O2OR)
   2 Aryl thiol + Hydroperoxide ⇌ H2O + alcohol + Oxidized thiol-containing reductant (R-S-S-R)  (cytoplasm)
   Genes: WP_000412952.1

3. 2-mercaptoethanesulfonate,acetoacetate:NADP+ oxidoreductase (MESAAOR)
   Acetoacetate + Coenzyme M + NADP+ ⇌ CO2 + NADPH + 2-(2-Oxopropylthio)ethanesulfonate  (cytoplasm)
   Genes: WP_000564385.1

4. Thioredoxin reductase (EC 1.8.1.9) (TRDRr)
   H+ + NADPH + Oxidized thioredoxin ⇌ NADP+ + Reduced thioredoxin  (cytoplasm)
   Genes: AYS15_RS05455

5. Thiosulfate thiol sulfurtransferase (TSULST)
   2 Reduced glutathione + thiosulfate(2-) ⇌ Oxidized glutathione + Hydrogen sulfide + Sulfite  (cytoplasm)
   Genes: WP_001147597.1 or AYS15_RS00315 or AYS15_RS02550

Genes: WP_001242871.1, WP_000412952.1, WP_000564385.1, AYS15_RS05455, WP_001147597.1, AYS15_RS00315, AYS15_RS02550